Carbon metabolism - Corynebacterium pseudotuberculosis 258
KEGG pathway coe01200
Organism: Corynebacterium pseudotuberculosis 258 (Prokaryotes > Bacteria > Actinomycetota > Corynebacterium)
Projected from a reference pathway through KEGG orthologs, so not all of it need apply to this organism.
Class: Pathway map

Carbon metabolism is the most basic aspect of life. This map presents an overall view of central carbon metabolism, where the number of carbons is shown for each compound denoted by a circle, excluding a cofactor (CoA, CoM, THF, or THMPT) that is replaced by an asterisk. The map contains carbon utilization pathways of glycolysis (map00010), pentose phosphate pathway (map00030), and citrate cycle (map00020), and six known carbon fixation pathways (map00710 and map00720) as well as some pathways of methane metabolism (map00680). The six carbon fixation pathways are: (1) reductive pentose phosphate cycle (Calvin cycle) in plants and cyanobacteria that perform oxygenic photosynthesis, (2) reductive citrate cycle in photosynthetic green sulfur bacteria and some chemolithoautotrophs, (3) 3-hydroxypropionate bi-cycle in photosynthetic green nonsulfur bacteria, two variants of 4-hydroxybutyrate pathways in Crenarchaeota called (4) hydroxypropionate-hydroxybutyrate cycle and (5) dicarboxylate-hydroxybutyrate cycle, and (6) reductive acetyl-CoA pathway in methanogenic bacteria.

Pentose phosphate pathway (Pentose phosphate cycle) (module M00004, complete in this genome):
(1) beta-D-Glucose 6-phosphate => D-Glucono-1,5-lactone 6-phosphate. beta-D-Glucose 6-phosphate + NADP+ <=> D-Glucono-1,5-lactone 6-phosphate + NADPH + H+ (R02736, EC 1.1.1.363, 1.1.1.49). Catalysed by glucose-6-phosphate 1-dehydrogenase: CP258_05710. Alternatively: beta-D-Glucose 6-phosphate + NAD+ <=> D-Glucono-1,5-lactone 6-phosphate + NADH + H+ (R10907, EC 1.1.1.363). Catalysed by glucose-6-phosphate 1-dehydrogenase: CP258_05710.
(2) D-Glucono-1,5-lactone 6-phosphate => 6-Phospho-D-gluconate. D-Glucono-1,5-lactone 6-phosphate + H2O <=> 6-Phospho-D-gluconate (R02035, EC 3.1.1.31). Catalysed by 6-phosphogluconolactonase: pgl (CP258_05720).
(3) 6-Phospho-D-gluconate => D-Ribulose 5-phosphate. 6-Phospho-D-gluconate + NADP+ <=> D-Ribulose 5-phosphate + CO2 + NADPH + H+ (R01528, EC 1.1.1.44). Catalysed by 6-phosphogluconate dehydrogenase: gndA (CP258_05240). Alternatively: 6-Phospho-D-gluconate + NAD+ <=> D-Ribulose 5-phosphate + CO2 + NADH + H+ (R10221, EC 1.1.1.343). Catalysed by 6-phosphogluconate dehydrogenase: gndA.
(4) D-Ribulose 5-phosphate <=> D-Xylulose 5-phosphate (R01529, EC 5.1.3.1). Catalysed by ribulose-phosphate 3-epimerase: rpe (CP258_05795).
(5) From the product of step 3: D-Ribulose 5-phosphate <=> D-Ribose 5-phosphate. D-Ribose 5-phosphate <=> D-Ribulose 5-phosphate (R01056, EC 5.3.1.6). Catalysed by ribose 5-phosphate isomerase B: CP258_08195.
(6) D-Ribose 5-phosphate + D-Xylulose 5-phosphate <=> Sedoheptulose 7-phosphate + D-Glyceraldehyde 3-phosphate. Sedoheptulose 7-phosphate + D-Glyceraldehyde 3-phosphate <=> D-Ribose 5-phosphate + D-Xylulose 5-phosphate (R01641, EC 2.2.1.1). Catalysed by transketolase: CP258_05700.
(7) Sedoheptulose 7-phosphate + D-Glyceraldehyde 3-phosphate <=> D-Erythrose 4-phosphate + D-Fructose 6-phosphate (R08575, EC 2.2.1.2). Catalysed by transaldolase: tal (CP258_05705).
(8) D-Erythrose 4-phosphate + D-Xylulose 5-phosphate <=> D-Fructose 6-phosphate + D-Glyceraldehyde 3-phosphate. D-Fructose 6-phosphate + D-Glyceraldehyde 3-phosphate <=> D-Erythrose 4-phosphate + D-Xylulose 5-phosphate (R01067, EC 2.2.1.1). Catalysed by transketolase: CP258_05700.
(9) D-Fructose 6-phosphate <=> alpha-D-Glucose 6-phosphate. alpha-D-Glucose 6-phosphate <=> D-Fructose 6-phosphate (R13199, EC 5.3.1.9). Catalysed by glucose-6-phosphate isomerase: CP258_03355.
(10) alpha-D-Glucose 6-phosphate <=> beta-D-Glucose 6-phosphate (R02739, EC 5.3.1.9). Catalysed by glucose-6-phosphate isomerase: CP258_03355.

Glycolysis (Embden-Meyerhof pathway), glucose => pyruvate (module M00001, complete in this genome):
(1) alpha-D-Glucose => alpha-D-Glucose 6-phosphate. ATP + alpha-D-Glucose <=> ADP + alpha-D-Glucose 6-phosphate (R01786, EC 2.7.1.2). Catalysed by glucokinase: CP258_07320, CP258_10635. Alternatively: Polyphosphate + alpha-D-Glucose <=> Polyphosphate + alpha-D-Glucose 6-phosphate (R02189, EC 2.7.1.63). Catalysed by polyphosphate glucokinase: CP258_06275.
(2) alpha-D-Glucose 6-phosphate <=> D-Fructose 6-phosphate. Reaction R13199 (CP258_03355), as in step 9 of module M00004.
(3) D-Fructose 6-phosphate => D-Fructose 1,6-bisphosphate. ATP + D-Fructose 6-phosphate <=> ADP + D-Fructose 1,6-bisphosphate (R00756, EC 2.7.1.11). Catalysed by ATP-dependent phosphofructokinase / diphosphate-dependent phosphofructokinase: CP258_04575.
(4) D-Fructose 1,6-bisphosphate <=> Glycerone phosphate + D-Glyceraldehyde 3-phosphate (R01068, EC 4.1.2.13). Catalysed by fructose-bisphosphate aldolase, class II: fbaA (CP258_09630).
(5) Glycerone phosphate <=> D-Glyceraldehyde 3-phosphate. D-Glyceraldehyde 3-phosphate <=> Glycerone phosphate (R01015, EC 5.3.1.1). Catalysed by triosephosphate isomerase (TIM): CP258_05735.
(6) D-Glyceraldehyde 3-phosphate <=> 3-Phospho-D-glyceroyl phosphate. D-Glyceraldehyde 3-phosphate + Orthophosphate + NAD+ <=> 3-Phospho-D-glyceroyl phosphate + NADH + H+ (R01061, EC 1.2.1.12). Catalysed by glyceraldehyde 3-phosphate dehydrogenase (phosphorylating): CP258_03630, gap (CP258_05745).
(7) 3-Phospho-D-glyceroyl phosphate <=> 3-Phospho-D-glycerate. ATP + 3-Phospho-D-glycerate <=> ADP + 3-Phospho-D-glyceroyl phosphate (R01512, EC 2.7.2.3). Catalysed by phosphoglycerate kinase: pgk (CP258_05740).
(8) 3-Phospho-D-glycerate <=> 2-Phospho-D-glycerate. 2-Phospho-D-glycerate <=> 3-Phospho-D-glycerate (R01518, EC 5.4.2.11). Catalysed by 2,3-bisphosphoglycerate-dependent phosphoglycerate mutase: CP258_01385.
(9) 2-Phospho-D-glycerate <=> Phosphoenolpyruvate. 2-Phospho-D-glycerate <=> Phosphoenolpyruvate + H2O (R00658, EC 4.2.1.11). Catalysed by enolase 1/2/3: CP258_03730.
(10) Phosphoenolpyruvate => Pyruvate. ATP + Pyruvate <=> ADP + Phosphoenolpyruvate (R00200, EC 2.7.1.40). Catalysed by pyruvate kinase: pyk (CP258_06985).

Citrate cycle (TCA cycle, Krebs cycle) (module M00009, complete in this genome):
(1) Acetyl-CoA + Oxaloacetate <=> Citrate. Citrate + CoA <=> Acetyl-CoA + H2O + Oxaloacetate (R00351, EC 2.3.3.1). Catalysed by citrate synthase: CP258_03190.
(2) Citrate => Isocitrate. Citrate <=> cis-Aconitate + H2O (R01325, EC 4.2.1.3). Catalysed by aconitate hydratase A / 2-methylisocitrate dehydratase: acnA (CP258_05595). Then: Isocitrate <=> cis-Aconitate + H2O (R01900, EC 4.2.1.3). Catalysed by aconitate hydratase A / 2-methylisocitrate dehydratase: acnA. Alternatively: Citrate <=> Isocitrate (R01324, EC 4.2.1.3). Catalysed by aconitate hydratase A / 2-methylisocitrate dehydratase: acnA.
(3) Isocitrate => 2-Oxoglutarate. Isocitrate + NADP+ <=> Oxalosuccinate + NADPH + H+ (R01899, EC 1.1.1.42). Catalysed by isocitrate dehydrogenase: CP258_02465. Then: Oxalosuccinate <=> 2-Oxoglutarate + CO2 (R00268, EC 1.1.1.42). Catalysed by isocitrate dehydrogenase: CP258_02465. Alternatively: Isocitrate + NADP+ <=> 2-Oxoglutarate + CO2 + NADPH + H+ (R00267, EC 1.1.1.42). Catalysed by isocitrate dehydrogenase: CP258_02465.
(4) 2-Oxoglutarate + Enzyme N6-(lipoyl)lysine => [Dihydrolipoyllysine-residue succinyltransferase] S-succinyldihydrolipoyllysine. 2-Oxoglutarate + Thiamin diphosphate <=> 3-Carboxy-1-hydroxypropyl-ThPP + CO2 (R00621, EC 1.2.4.2). Catalysed by multifunctional 2-oxoglutarate metabolism enzyme: CP258_04165. Then: 3-Carboxy-1-hydroxypropyl-ThPP + Enzyme N6-(lipoyl)lysine <=> [Dihydrolipoyllysine-residue succinyltransferase] S-succinyldihydrolipoyllysine + Thiamin diphosphate (R03316, EC 1.2.4.2). Catalysed by multifunctional 2-oxoglutarate metabolism enzyme: CP258_04165. Alternatively: 2-Oxoglutarate + Enzyme N6-(lipoyl)lysine <=> [Dihydrolipoyllysine-residue succinyltransferase] S-succinyldihydrolipoyllysine + CO2 (R01700, EC 1.2.4.2). Catalysed by multifunctional 2-oxoglutarate metabolism enzyme: CP258_04165.
(5) [Dihydrolipoyllysine-residue succinyltransferase] S-succinyldihydrolipoyllysine => Succinyl-CoA + Enzyme N6-(dihydrolipoyl)lysine. Succinyl-CoA + Enzyme N6-(dihydrolipoyl)lysine <=> CoA + [Dihydrolipoyllysine-residue succinyltransferase] S-succinyldihydrolipoyllysine (R02570, EC 2.3.1.61). Catalysed by multifunctional 2-oxoglutarate metabolism enzyme: CP258_04165.
(6) Enzyme N6-(dihydrolipoyl)lysine => Enzyme N6-(lipoyl)lysine. Enzyme N6-(dihydrolipoyl)lysine + NAD+ <=> Enzyme N6-(lipoyl)lysine + NADH + H+ (R07618, EC 1.8.1.4). Catalysed by dihydrolipoyl dehydrogenase: lpdA (CP258_01295).
(7) Succinyl-CoA <=> Succinate. Succinyl-CoA + Acetate <=> Acetyl-CoA + Succinate (R10343, EC 2.8.3.18). Catalysed by succinyl-CoA:acetate CoA-transferase: CP258_08860.
(8) Succinate <=> Fumarate. Quinone + Succinate <=> Hydroquinone + Fumarate (R02164, EC 1.3.5.1). Catalysed by succinate dehydrogenase flavoprotein subunit: sdhA (CP258_01310); succinate dehydrogenase iron-sulfur subunit: CP258_01315; succinate dehydrogenase cytochrome b subunit: CP258_01305.
(9) Fumarate <=> (S)-Malate. (S)-Malate <=> Fumarate + H2O (R01082, EC 4.2.1.2). Catalysed by fumarate hydratase, class II: CP258_03855.
(10) (S)-Malate => Oxaloacetate. (S)-Malate + NAD+ <=> Oxaloacetate + NADH + H+ (R00342, EC 1.1.1.37). Catalysed by malate dehydrogenase: CP258_08135. Alternatively: (S)-Malate + Quinone <=> Oxaloacetate + Hydroquinone (R00361, EC 1.1.5.4). Catalysed by malate dehydrogenase (quinone): mqo (CP258_06705).

Glycine cleavage system (module M00621, complete in this genome):
(1) Glycine + Lipoylprotein <=> [Protein]-S8-aminomethyldihydrolipoyllysine + CO2 (R03425, EC 1.4.4.2). Catalysed by glycine cleavage system P protein (glycine dehydrogenase): gcvP (CP258_07420).
(2) [Protein]-S8-aminomethyldihydrolipoyllysine + Tetrahydrofolate <=> Dihydrolipoylprotein + 5,10-Methylenetetrahydrofolate + Ammonia (R04125, EC 2.1.2.10). Catalysed by glycine cleavage system T protein (aminomethyltransferase): gcvT (CP258_07425).
(3) Dihydrolipoylprotein => Lipoylprotein. Dihydrolipoylprotein + NAD+ <=> Lipoylprotein + NADH + H+ (R03815, EC 1.8.1.4). Catalysed by dihydrolipoyl dehydrogenase: lpdA.
(4) From the substrate of step 2: Glycine + Tetrahydrofolate => Ammonia + 5,10-Methylenetetrahydrofolate. Glycine + Tetrahydrofolate + NAD+ <=> 5,10-Methylenetetrahydrofolate + Ammonia + CO2 + NADH + H+ (R01221, EC 1.4.1.27). Catalysed by glycine cleavage system P protein (glycine dehydrogenase): gcvP; dihydrolipoyl dehydrogenase: lpdA; glycine cleavage system T protein (aminomethyltransferase): gcvT; glycine cleavage system H protein: gcvH (CP258_07430).

Serine biosynthesis, glycerate-3P => serine (module M00020, complete in this genome):
(1) 3-Phospho-D-glycerate => 3-Phosphonooxypyruvate. 3-Phospho-D-glycerate + NAD+ <=> 3-Phosphonooxypyruvate + NADH + H+ (R01513, EC 1.1.1.95). Catalysed by D-3-phosphoglycerate dehydrogenase / 2-oxoglutarate reductase: CP258_04655.
(2) 3-Phosphonooxypyruvate => O-Phospho-L-serine. O-Phospho-L-serine + 2-Oxoglutarate <=> 3-Phosphonooxypyruvate + L-Glutamate (R04173, EC 2.6.1.52). Catalysed by phosphoserine aminotransferase: serC (CP258_03185).
(3) O-Phospho-L-serine => L-Serine. O-Phospho-L-serine + H2O <=> L-Serine + Orthophosphate (R00582, EC 3.1.3.3). Catalysed by phosphoserine phosphatase: serB (CP258_08520).

Propanoyl-CoA metabolism, propanoyl-CoA => succinyl-CoA (module M00741, complete in this genome):
(1) Propanoyl-CoA => (S)-Methylmalonyl-CoA. ATP + Propanoyl-CoA + HCO3- <=> ADP + Orthophosphate + (S)-Methylmalonyl-CoA (R01859, EC 6.4.1.3). Catalysed by acetyl-CoA/propionyl-CoA/long-chain acyl-CoA carboxylase, biotin carboxylase, biotin carboxyl carrier protein: CP258_02565; propionyl-CoA/long-chain acyl-CoA carboxylase carboxyl transferase subunit: CP258_02610, CP258_02615; acyl-CoA carboxylase epsilon subunit: CP258_02605.
(2) (S)-Methylmalonyl-CoA => (R)-Methylmalonyl-CoA. (R)-Methylmalonyl-CoA <=> (S)-Methylmalonyl-CoA (R02765, EC 5.1.99.1). Catalysed by methylmalonyl-CoA/ethylmalonyl-CoA epimerase: mce (CP258_04450).
(3) (R)-Methylmalonyl-CoA <=> Succinyl-CoA (R00833, EC 5.4.99.2). Catalysed by methylmalonyl-CoA mutase: scpA (CP258_05540), CP258_05545.

Cysteine biosynthesis, serine => cysteine (module M00021, complete in this genome):
(1) L-Serine => O-Acetyl-L-serine. L-Serine + Acetyl-CoA <=> O-Acetyl-L-serine + CoA (R00586, EC 2.3.1.30). Catalysed by serine O-acetyltransferase: cysE (CP258_08800).
(2) O-Acetyl-L-serine + Hydrogen sulfide => L-Cysteine. O-Acetyl-L-serine + Hydrogen sulfide <=> L-Cysteine + Acetate (R00897, EC 2.5.1.47). Catalysed by cysteine synthase: cysK (CP258_08795).

Phosphate acetyltransferase-acetate kinase pathway, acetyl-CoA => acetate (module M00579, complete in this genome):
(1) Acetyl-CoA <=> Acetyl phosphate. Acetyl-CoA + Orthophosphate <=> CoA + Acetyl phosphate (R00230, EC 2.3.1.8). Catalysed by phosphate acetyltransferase: CP258_09495.
(2) Acetyl phosphate <=> Acetate. ATP + Acetate <=> ADP + Acetyl phosphate (R00315, EC 2.7.2.1). Catalysed by acetate kinase: CP258_09490.

Reductive pentose phosphate cycle (Calvin cycle) (module M00165, partly present):
(1) CO2 + D-Ribulose 1,5-bisphosphate => 3-Phospho-D-glycerate. Reaction R00024. No gene is listed for this step.
(2) 3-Phospho-D-glycerate <=> 3-Phospho-D-glyceroyl phosphate. Reaction R01512 (pgk), as in step 7 of module M00001.
(3) 3-Phospho-D-glyceroyl phosphate <=> D-Glyceraldehyde 3-phosphate. Reaction R01061 (CP258_03630, gap), as in step 6 of module M00001.
(4) D-Glyceraldehyde 3-phosphate <=> Glycerone phosphate. Reaction R01015 (CP258_05735), as in step 5 of module M00001.
(5) D-Glyceraldehyde 3-phosphate + Glycerone phosphate <=> D-Fructose 1,6-bisphosphate. Reaction R01068 (fbaA), as in step 4 of module M00001.
(6) D-Fructose 1,6-bisphosphate => D-Fructose 6-phosphate. D-Fructose 1,6-bisphosphate + H2O <=> D-Fructose 6-phosphate + Orthophosphate (R00762, EC 3.1.3.11). Catalysed by fructose-1,6-bisphosphatase II: glpX (CP258_03860).
(7) D-Fructose 6-phosphate + D-Glyceraldehyde 3-phosphate <=> D-Erythrose 4-phosphate + D-Xylulose 5-phosphate. Reaction R01067 (CP258_05700), as in step 8 of module M00004.
(8) D-Erythrose 4-phosphate + Glycerone phosphate => Sedoheptulose 1,7-bisphosphate. Sedoheptulose 1,7-bisphosphate <=> Glycerone phosphate + D-Erythrose 4-phosphate (R01829, EC 4.1.2.13). Catalysed by fructose-bisphosphate aldolase, class II: fbaA.
(9) From the product of step 7: D-Erythrose 4-phosphate + D-Fructose 6-phosphate <=> Sedoheptulose 7-phosphate + D-Glyceraldehyde 3-phosphate. Reaction R08575 (tal), as in step 7 of module M00004.
(10) From the product of step 8: Sedoheptulose 1,7-bisphosphate => Sedoheptulose 7-phosphate. Reaction R01845. No gene is listed for this step.
(11) Sedoheptulose 7-phosphate + D-Glyceraldehyde 3-phosphate <=> D-Ribose 5-phosphate + D-Xylulose 5-phosphate. Reaction R01641 (CP258_05700), as in step 6 of module M00004.
(12) D-Ribose 5-phosphate <=> D-Ribulose 5-phosphate. Reaction R01056 (CP258_08195), as in step 5 of module M00004.
(13) From the product of step 11: D-Xylulose 5-phosphate <=> D-Ribulose 5-phosphate. Reaction R01529 (rpe), as in step 4 of module M00004.
(14) D-Ribulose 5-phosphate => D-Ribulose 1,5-bisphosphate. Reaction R01523. No gene is listed for this step.

Further reactions:
Acetyl-CoA => Malonyl-CoA. ATP + Acetyl-CoA + HCO3- <=> ADP + Orthophosphate + Malonyl-CoA (R00742, EC 6.4.1.2). Catalysed by acetyl-CoA/propionyl-CoA/long-chain acyl-CoA carboxylase, biotin carboxylase, biotin carboxyl carrier protein: CP258_02565.
Phosphoenolpyruvate => Oxaloacetate. Orthophosphate + Oxaloacetate <=> H2O + Phosphoenolpyruvate + CO2 (R00345, EC 4.1.1.31). Catalysed by phosphoenolpyruvate carboxylase: CP258_05730.
(2S)-Ethylmalonyl-CoA <=> (2R)-Ethylmalonyl-CoA (R09979, EC 5.1.99.1). Catalysed by methylmalonyl-CoA/ethylmalonyl-CoA epimerase: mce.
Pyruvate => Oxaloacetate. ATP + Pyruvate + HCO3- <=> ADP + Orthophosphate + Oxaloacetate (R00344, EC 6.4.1.1). Catalysed by pyruvate carboxylase: CP258_02550.
Hydrogen peroxide => Oxygen. 2 Hydrogen peroxide <=> Oxygen + 2 H2O (R00009, EC 1.11.1.6). Catalysed by catalase: CP258_00985.
Glycine => L-Serine. 5,10-Methylenetetrahydrofolate + Glycine + H2O <=> Tetrahydrofolate + L-Serine (R00945, EC 2.1.2.1). Catalysed by glycine hydroxymethyltransferase: CP258_03810.
Formate + Tetrahydrofolate => 10-Formyltetrahydrofolate. Tetrahydrofolate + Formate + ATP <=> ADP + Orthophosphate + 10-Formyltetrahydrofolate (R00943, EC 6.3.4.3). Catalysed by formate--tetrahydrofolate ligase: CP258_05420.
10-Formyltetrahydrofolate => 5,10-Methenyltetrahydrofolate. 5,10-Methenyltetrahydrofolate + H2O <=> 10-Formyltetrahydrofolate + H+ (R01655, EC 3.5.4.9). Catalysed by methylenetetrahydrofolate dehydrogenase (NADP+) / methenyltetrahydrofolate cyclohydrolase: CP258_02410.
5,10-Methenyltetrahydrofolate => 5,10-Methylenetetrahydrofolate. 5,10-Methylenetetrahydrofolate + NADP+ <=> 5,10-Methenyltetrahydrofolate + NADPH (R01220, EC 1.5.1.5). Catalysed by methylenetetrahydrofolate dehydrogenase (NADP+) / methenyltetrahydrofolate cyclohydrolase: CP258_02410.
5,10-Methylenetetrahydrofolate => 5-Methyltetrahydrofolate. 5-Methyltetrahydrofolate + NAD+ <=> 5,10-Methylenetetrahydrofolate + NADH + H+ (R07168, EC 1.5.1.54). Catalysed by methylenetetrahydrofolate reductase (NADH): CP258_07275.
D-Ribose 5-phosphate <=> 5-Phospho-alpha-D-ribose 1-diphosphate. ATP + D-Ribose 5-phosphate <=> AMP + 5-Phospho-alpha-D-ribose 1-diphosphate (R01049, EC 2.7.6.1). Catalysed by ribose-phosphate pyrophosphokinase: CP258_03685.
(Z)-But-2-ene-1,2,3-tricarboxylate <=> (2S,3R)-3-Hydroxybutane-1,2,3-tricarboxylate. (2S,3R)-3-Hydroxybutane-1,2,3-tricarboxylate <=> (Z)-But-2-ene-1,2,3-tricarboxylate + H2O (R04425, EC 4.2.1.99). Catalysed by aconitate hydratase A / 2-methylisocitrate dehydratase: acnA.
Pyruvate => Acetyl-CoA. Pyruvate + CoA + NAD+ <=> Acetyl-CoA + CO2 + NADH + H+ (R00209, EC 1.2.1.104). Catalysed by pyruvate dehydrogenase E1 component: aceE (CP258_07665); dihydrolipoyl dehydrogenase: lpdA; pyruvate dehydrogenase E2 component (dihydrolipoyllysine-residue acetyltransferase): sucB (CP258_07415).
2-Oxoglutarate => Succinyl-CoA. 2-Oxoglutarate + CoA + NAD+ <=> Succinyl-CoA + CO2 + NADH + H+ (R08549, EC 1.2.1.105). Catalysed by dihydrolipoyl dehydrogenase: lpdA; multifunctional 2-oxoglutarate metabolism enzyme: CP258_04165.
alpha-D-Glucose 6-phosphate <=> beta-D-Fructose 6-phosphate (R02740, EC 5.3.1.9). Catalysed by glucose-6-phosphate isomerase: CP258_03355.
L-Serine => Ammonia + Pyruvate. L-Serine <=> Pyruvate + Ammonia (R00220, EC 4.3.1.17, 4.3.1.19). Catalysed by L-serine dehydratase: CP258_01925, CP258_06000; threonine dehydratase: ilvA (CP258_07110).
D-Gluconic acid => 6-Phospho-D-gluconate. ATP + D-Gluconic acid <=> ADP + 6-Phospho-D-gluconate (R01737, EC 2.7.1.12). Catalysed by gluconokinase: CP258_00815.

Modules complete in this genome:
Serine biosynthesis, glycerate-3P => serine (M00020)
Cysteine biosynthesis, serine => cysteine (M00021)
Citrate cycle, first carbon oxidation, oxaloacetate => 2-oxoglutarate (M00010)
Citrate cycle, second carbon oxidation, 2-oxoglutarate => oxaloacetate (M00011)
Glycolysis, core module involving three-carbon compounds (M00002)
Pentose phosphate pathway (Pentose phosphate cycle) (M00004)
PRPP biosynthesis, ribose-5P => PRPP (M00005)
Pentose phosphate pathway, oxidative phase, glucose-6P => ribulose-5P (M00006)
Glycolysis (Embden-Meyerhof pathway), glucose => pyruvate (M00001)
Pentose phosphate pathway, non-oxidative phase, fructose-6P => ribose-5P (M00007)
Citrate cycle (TCA cycle, Krebs cycle) (M00009)
Propanoyl-CoA metabolism, propanoyl-CoA => succinyl-CoA (M00741)
Glycine cleavage system (M00621)
Phosphate acetyltransferase-acetate kinase pathway, acetyl-CoA => acetate (M00579)
CAM (Crassulacean acid metabolism), dark (M00168)
Pyruvate oxidation, pyruvate => acetyl-CoA (M00307)
